AGORA2 Escherichia coli KTE122: Nucleotide interconversion
Organism: Escherichia coli KTE122
86 reactions and 73 genes.

1. 2,3-Cyclic UMP 3-nucleotidohydrolase (23PDE2), EC 3.1.4.16
   2,3-cyclic UMP(1-) + H2O → 3-UMP(2-) + H+  (cytosol)
   Genes: WIK_RS20745

2. 2,3-Cyclic CMP 3-nucleotidohydrolase (23PDE4), EC 3.1.4.16
   2,3-Cyclic CMP + H2O → 3-cmp + H+  (cytosol)
   Genes: WIK_RS20745

3. 2,3-Cyclic AMP 3-nucleotidohydrolase (23PDE7), EC 3.1.4.16
   2,3-Cyclic AMP + H2O → 3-AMP(2-) + H+  (cytosol)
   Genes: WIK_RS20745

4. 2,3-Cyclic GMP 3-nucleotidohydrolase (23PDE9), EC 3.1.4.16
   2,3-Cyclic GMP + H2O → 3-GMP + H+  (cytosol)
   Genes: WIK_RS20745

5. Adenylate Kinase (ADK1), EC 2.7.4.3
   AMP + ATP ⇌ 2 ADP  (cytosol)
   Genes: 1169380.3.635_17.peg

6. Adentylate Kinase (GTP) (ADK3), EC 2.7.4.10, 2.7.4.4
   AMP + GTP ⇌ ADP + GDP  (cytosol)
   Genes: 1169380.3.635_17.peg

7. Adenylate Cyclase (ADNCYC), EC 4.6.1.1
   ATP → 3,5-cyclic AMP(1-) + Diphosphate  (cytosol)
   Genes: (WP_000281696.1 or WIK_RS02905 or WIK_RS22750) or (WIK_RS22750 or WIK_RS02905 or WP_000281696.1)

8. 3, 5-Cyclic-Nucleotide Phosphodiesterase (PDE1), EC 3.1.4.17, 3.1.4.53
   3,5-cyclic AMP(1-) + H2O → AMP + H+  (cytosol)
   Genes: WIK_RS02995

9. ADPribose Diphosphatase (ADPRDP), EC 3.6.1.13
   ADPribose + H2O → AMP + 2 H+ + alpha-D-Ribose 5-phosphate  (cytosol)
   Genes: WIK_RS02985 or WP_000917117.1

10. AMP nucleosidase (AMPN), EC 3.2.2.4
   AMP + H2O → Adenine + alpha-D-Ribose 5-phosphate  (cytosol)
   Genes: WP_001060231.1 or WIK_RS09635

11. adenine deaminase (ADD), EC 3.5.4.2
   Adenine + H2O + H+ → Hypoxanthine + Ammonium  (cytosol)
   Genes: WIK_RS23420 or WP_001065715.1

12. hypoxanthine dehydrogenase (HXAND), EC 1.17.1.4
   H2O + Hypoxanthine + NAD+ → H+ + NADH + Xanthine  (cytosol)
   Genes: WIK_RS23525 or WIK_RS03760 or WIK_RS03755 or WIK_RS03750

13. Purine-Nucleoside Phosphorylase (Xanthosine) (PUNP7), EC 2.4.2.-, 2.4.2.1
   phosphate + xanthosine ⇌ alpha-D-Ribose 1-phosphate + Xanthine  (cytosol)
   Genes: WIK_RS24130 or WP_000224877.1

14. Purine-Nucleoside Phosphorylase (Adenosine) (PUNP1), EC 2.4.2.1
   Adenosine + phosphate ⇌ Adenine + alpha-D-Ribose 1-phosphate  (cytosol)
   Genes: WIK_RS24130 or WP_000224877.1

15. Ap4A hydrolase (AP4AH), EC 3.6.1.41
   P(1),P(4)-bis(5-adenosyl) tetraphosphate(4-) + H2O → 2 ADP + 2 H+  (cytosol)
   Genes: WIK_RS11910

16. 3, 5-Bisphosphate Nucleotidase (BPNT), EC 3.1.3.7, 3.1.3.97
   H2O + adenosine 3,5-bismonophosphate(4-) → AMP + phosphate  (cytosol)
   Genes: WIK_RS20740

17. 3,5-Cyclic-nucleotide 5-nucleotidohydrolase (CNNH)
   3,5-Cyclic nucleotide + H2O ⇌ Nucleoside 5-phosphate  (cytosol)
   Genes: WIK_RS02995

18. ATPcytidine 5-Phosphotransferase (CYTDK1), EC 2.7.1.213, 2.7.1.48
   ATP + Cytidine → ADP + CMP + H+  (cytosol)
   Genes: WIK_RS08010 or WP_001295424.1 or (WP_000808352.1 or WIK_RS04135)

19. cytidine kinase (GTP) (CYTDK2), EC 2.7.1.213, 2.7.1.48
   Cytidine + GTP → CMP + GDP + H+  (cytosol)
   Genes: WIK_RS08010 or WP_001295424.1 or (WP_000808352.1 or WIK_RS04135)

20. Cytidylate Kinase (CMP) (CYTK1), EC 2.7.4.14, 2.7.4.25
   ATP + CMP ⇌ ADP + CDP  (cytosol)
   Genes: WIK_RS15530 or WP_000125016.1

21. adenylate kinase (CTP) (ADK5)
   AMP + CTP ⇌ ADP + CDP  (cytosol)
   Genes: 1169380.3.635_17.peg

22. Nucleoside-Diphosphate Kinase (ATP:CDP) (NDPK3), EC 2.7.4.6
   ATP + CDP ⇌ ADP + CTP  (cytosol)
   Genes: WIK_RS05475 or WP_000963837.1

23. dCTP deaminase (DCTPD2), EC 3.5.4.13
   CTP + H2O + H+ → Ammonium + UTP  (cytosol)
   Genes: WP_001234777.1 or WIK_RS08015

24. CTP Synthase (NH3) (CTPS1), EC 6.3.4.2
   ATP + Ammonium + UTP → ADP + CTP + 2 H+ + phosphate  (cytosol)
   Genes: WIK_RS04235 or (WP_000207680.1 or WIK_RS02325)

25. ribonucleoside-triphosphate reductase (CTP) (RNTR3), EC 1.17.4.2
   CTP + Reduced thioredoxin → dCTP + H2O + Oxidized thioredoxin  (cytosol)
   Genes: WIK_RS20645

26. adenylate kinase (dCTP) (ADK8)
   AMP + dCTP ⇌ ADP + dCDP  (cytosol)
   Genes: 1169380.3.635_17.peg

27. Cytidylate Kinase (dCMP) (CYTK2), EC 2.7.4.13, 2.7.4.14, 2.7.4.25
   ATP + dCMP ⇌ ADP + dCDP  (cytosol)
   Genes: WP_000125016.1 or WIK_RS15530

28. Nucleoside-Diphosphate Kinase (ATP:dCDP) (NDPK7), EC 2.7.4.6
   ATP + dCDP ⇌ ADP + dCTP  (cytosol)
   Genes: WIK_RS05475 or WP_000963837.1

29. dCTP deaminase (DCTPD), EC 3.5.4.13
   dCTP + H2O + H+ → dUTP + Ammonium  (cytosol)
   Genes: WIK_RS08015 or WP_001234777.1

30. adenylate kinase (dUTP) (ADK11)
   AMP + dUTP ⇌ ADP + dUDP  (cytosol)
   Genes: 1169380.3.635_17.peg

31. Nucleoside-Diphosphate Kinase (ATP:dUDP) (NDPK6), EC 2.7.4.6
   ATP + dUDP ⇌ ADP + dUTP  (cytosol)
   Genes: WIK_RS05475 or WP_000963837.1

32. ATP:dUMP Phosphotransferase (URIDK3), EC 3.2.1.18
   ATP + dUMP ⇌ ADP + dUDP  (cytosol)
   Genes: WIK_RS11485 or WIK_RS21345 or WP_001295237.1

33. UTPcytidine 5-phosphotransferase (CYTDK4), EC 2.7.1.48
   Cytidine + UTP → CMP + H+ + UDP  (cytosol)
   Genes: WIK_RS08010 or WP_001295424.1 or (WIK_RS04135 or WP_000808352.1)

34. Nucleoside-Diphosphate Kinase (ATP:UDP) (NDPK2), EC 2.7.4.6
   ATP + UDP ⇌ ADP + UTP  (cytosol)
   Genes: 1169380.3.3009_16.peg

35. ribonucleoside-triphosphate reductase (UTP) (RNTR4), EC 1.17.4.2
   Reduced thioredoxin + UTP → dUTP + H2O + Oxidized thioredoxin  (cytosol)
   Genes: WIK_RS20645

36. Uridine triphosphate:AMP phosphotransferase (UTPATPT), EC 2.7.4.10
   AMP + UTP ⇌ ADP + UDP  (cytosol)
   Genes: 1169380.3.635_17.peg

37. Ribonucleoside-Diphosphate Reductase (CDP) (RNDR3), EC 1.17.4.1
   CDP + Reduced thioredoxin → dCDP + H2O + Oxidized thioredoxin  (cytosol)
   Genes: WIK_RS07190 or (WIK_RS04755 and WIK_RS04750 and WIK_RS04760) or WIK_RS07195

38. Deoxyguanylate Kinase (dGMP:ATP) (DGK1), EC 2.7.4.12, 2.7.4.13, 2.7.4.8
   ATP + dGMP ⇌ ADP + dGDP  (cytosol)
   Genes: (WP_001295237.1 or WIK_RS21345 or WIK_RS11485) or (WP_001295237.1 or WIK_RS21345 or WIK_RS11485)

39. adenylate kinase (dGTP) (ADK9)
   AMP + dGTP ⇌ ADP + dGDP  (cytosol)
   Genes: 1169380.3.635_17.peg

40. Nucleoside-Diphosphate Kinase (ATP:dGDP) (NDPK5), EC 2.7.4.6
   ATP + dGDP ⇌ ADP + dGTP  (cytosol)
   Genes: WIK_RS05475 or WP_000963837.1

41. Nucleoside triphosphate tripolyhydrolase (NTPTP1), EC 3.1.5.1
   dGTP + H2O → Deoxyguanosine + triphosphate(5-)  (cytosol)
   Genes: WP_000057068.1

42. adenylate kinase (Inorganic triphosphate) (ADK2), EC 2.7.4.3
   AMP + triphosphate(5-) ⇌ ADP + Diphosphate  (cytosol)
   Genes: WIK_RS18065 or WP_001220233.1

43. Deoxyuridine Kinase (ATP:Deoxyuridine) (DURIK1), EC 2.7.1.145, 2.7.1.21
   ATP + Deoxyuridine → ADP + dUMP + H+  (cytosol)
   Genes: (WP_000068076.1 or WIK_RS13950) or WP_001173673.1

44. Thymidylate Synthase (TMDS), EC 2.1.1.45
   dUMP + 5,10-Methylenetetrahydrofolate → 7,8-Dihydrofolate + dTMP  (cytosol)
   Genes: 1169380.3.3325_20.peg

45. DTMP Kinase (DTMPK), EC 2.7.4.12, 2.7.4.13, 2.7.4.9
   ATP + dTMP → ADP + dTDP  (cytosol)
   Genes: WIK_RS14695 or WP_001257002.1

46. adenylate kinase (dTTP) (ADK10)
   AMP + dTTP ⇌ ADP + dTDP  (cytosol)
   Genes: 1169380.3.635_17.peg

47. Nucleoside-Diphosphate Kinase (ATP:dTDP) (NDPK4), EC 2.7.4.6
   ATP + dTDP ⇌ ADP + dTTP  (cytosol)
   Genes: WIK_RS05475 or WP_000963837.1

48. Deoxyuridine Phosphorylase (DURIPP), EC 2.4.2.1, 2.4.2.2, 2.4.2.3, 2.4.2.4
   Deoxyuridine + phosphate ⇌ 2-Deoxy-D-ribose 1-phosphate + uracil  (cytosol)
   Genes: WIK_RS24130 or WP_000224877.1

49. guanosine-5-triphosphate,3-diphosphate diphosphatase (GTPDPDP), EC 3.6.1.40
   Guanosine 3-diphosphate 5-triphosphate + H2O → H+ + phosphate + Guanosine 3,5-bis(diphosphate)  (cytosol)
   Genes: WP_001309088.1 or WIK_RS22890

50. guanosine-3,5-bis(diphosphate) 3-diphosphatase (PPGPPDP), EC 3.1.7.2
   H2O + Guanosine 3,5-bis(diphosphate) → GDP + Diphosphate  (cytosol)
   Genes: WIK_RS11475 or WIK_RS04225

51. Inosine hydrolase (INSH), EC 3.2.2.8
   H2O + Inosine → Hypoxanthine + D-ribose  (cytosol)
   Genes: WIK_RS23880 or WIK_RS07550

52. Nucleoside-Diphosphate Kinase (ATP:GDP) (NDPK1), EC 2.7.4.6
   ATP + GDP ⇌ ADP + GTP  (cytosol)
   Genes: WIK_RS05475 or WP_000963837.1

53. Nucleoside-Diphosphate Kinase (ATP:DIDP) (NDPK10), EC 2.7.4.6
   ATP + dIDP ⇌ ADP + dITP(4-)  (cytosol)
   Genes: WP_000963837.1

54. ATP:nucleoside-phosphate phosphotransferase (NPPH)
   ATP + Nucleoside phosphate ⇌ ADP + Nucleoside diphosphate  (cytosol)
   Genes: WP_001295237.1 or WIK_RS21345 or WIK_RS11485

55. 5-Nucleotidase (dAMP) (NTD6), EC 3.1.3.5, 3.1.3.89
   dAMP(2-) + H2O → 2-deoxyadenosine + phosphate  (cytosol)
   Genes: WIK_RS18035 or WIK_RS22100

56. Deoxyadenosine Deaminase (DADA), EC 3.5.4.4
   2-deoxyadenosine + H2O + H+ → Deoxyinosine + Ammonium  (cytosol)
   Genes: WP_000567490.1 or WIK_RS11380

57. 5-Nucleotidase (AMP) (NTD7), EC 3.1.3.5
   AMP + H2O → Adenosine + phosphate  (cytosol)
   Genes: WIK_RS22100 or WIK_RS18035

58. Adenosine Kinase (ADNK1), EC 2.7.1.20, 2.7.1.74
   Adenosine + ATP → ADP + AMP + H+  (cytosol)
   Genes: WP_001269513.1 or WIK_RS09225

59. 5-Nucleotidase (dGMP) (NTD8), EC 3.1.3.5, 3.1.3.89
   dGMP + H2O → Deoxyguanosine + phosphate  (cytosol)
   Genes: WIK_RS22100 or WIK_RS18035

60. 3, 5-Cyclic-Nucleotide Phosphodiesterase (PDE4), EC 3.1.4.17, 3.1.4.35
   3,5-cyclic GMP(1-) + H2O → GMP + H+  (cytosol)
   Genes: WIK_RS02995

61. Guanylate Kinase (GMP:ATP) (GK1), EC 2.7.4.8
   ATP + GMP ⇌ ADP + GDP  (cytosol)
   Genes: (WIK_RS11485 or WP_001295237.1 or WIK_RS21345) or (WIK_RS11485 or WIK_RS21345 or WP_001295237.1)

62. guanylate kinase (GMPdATP) (GK2), EC 2.7.4.8
   dATP + GMP ⇌ dADP + GDP  (cytosol)
   Genes: WIK_RS11485 or WP_001295237.1 or WIK_RS21345

63. adenylate kinase (dATP) (ADK7)
   AMP + dATP ⇌ ADP + dADP  (cytosol)
   Genes: 1169380.3.635_17.peg

64. Nucleoside-Diphosphate Kinase (ATP:dADP) (NDPK8), EC 2.7.4.6
   ATP + dADP ⇌ ADP + dATP  (cytosol)
   Genes: WIK_RS05475 or WP_000963837.1

65. ATP:AMP Phosphotransferase Ec:2.7.4.11 (r0345)
   ATP + dAMP(2-) ⇌ ADP + dADP  (cytosol)
   Genes: WIK_RS18065 or WP_001220233.1

66. GMP Reductase (GMPR), EC 1.7.1.7
   GMP + 2 H+ + NADPH → IMP + NADP+ + Ammonium  (cytosol)
   Genes: 1169380.3.173.peg

67. Adenylosuccinate Synthase (ADSS), EC 6.3.4.4
   L-aspartate + GTP + IMP → N6-(1,2-Dicarboxyethyl)-AMP + GDP + 2 H+ + phosphate  (cytosol)
   Genes: 1169380.3.4683.peg

68. IMP Dehydrogenase (IMPD), EC 1.1.1.205
   H2O + IMP + NAD+ → H+ + NADH + Xanthosine 5-phosphate  (cytosol)
   Genes: 1169380.3.2993_19.peg

69. GMP Synthase (GMPS2), EC 6.3.5.2
   ATP + L-glutamine + H2O + Xanthosine 5-phosphate → AMP + L-glutamate + GMP + 2 H+ + Diphosphate  (cytosol)
   Genes: 1169380.3.2994_17.peg

70. 5-Nucleotidase (GMP) (NTD9), EC 3.1.3.5
   GMP + H2O → Guanosine + phosphate  (cytosol)
   Genes: WIK_RS22100 or WIK_RS18035

71. Guanosine ribohydrolase (GNNUC), EC 3.2.2.1
   Guanosine + H2O → Guanine + D-ribose  (cytosol)
   Genes: WIK_RS23880 or WIK_RS07550

72. guanosine kinase (GSNK), EC 2.7.1.73
   ATP + Guanosine → ADP + GMP + H+  (cytosol)
   Genes: WIK_RS18050

73. Guanosine Aminohydrolase (r1384), EC 3.5.4.15
   Guanosine + H2O + H+ ⇌ Ammonium + xanthosine  (cytosol)
   Genes: WIK_RS08190

74. Xanthosine hydrolase (XTSNH), EC 3.2.2.8
   H2O + xanthosine → D-ribose + Xanthine  (cytosol)
   Genes: WIK_RS07550 or WIK_RS23880

75. 5-Nucleotidase (XMP) (NTD10), EC 3.1.3.5
   H2O + Xanthosine 5-phosphate → phosphate + xanthosine  (cytosol)
   Genes: WIK_RS18035 or WIK_RS22100

76. Ribonucleoside-Diphosphate Reductase (ADP) (RNDR1), EC 1.17.4.1
   ADP + Reduced thioredoxin → dADP + H2O + Oxidized thioredoxin  (cytosol)
   Genes: WIK_RS07190 or (WIK_RS04755 and WIK_RS04760 and WIK_RS04750) or WIK_RS07195

77. Ribonucleoside-Diphosphate Reductase (GDP) (RNDR2), EC 1.17.4.1
   GDP + Reduced thioredoxin → dGDP + H2O + Oxidized thioredoxin  (cytosol)
   Genes: WIK_RS07190 or (WIK_RS04755 and WIK_RS04760 and WIK_RS04750) or WIK_RS07195

78. Ribonucleoside-Diphosphate Reductase (UDP) (RNDR4), EC 1.17.4.1
   Reduced thioredoxin + UDP → dUDP + H2O + Oxidized thioredoxin  (cytosol)
   Genes: WIK_RS07190 or (WIK_RS04750 and WIK_RS04760 and WIK_RS04755) or WIK_RS07195

79. ribonucleoside-triphosphate reductase (ATP) (RNTR1), EC 1.17.4.2
   ATP + Reduced thioredoxin → dATP + H2O + Oxidized thioredoxin  (cytosol)
   Genes: WIK_RS20645

80. ribonucleoside-triphosphate reductase (GTP) (RNTR2), EC 1.17.4.2
   GTP + Reduced thioredoxin → dGTP + H2O + Oxidized thioredoxin  (cytosol)
   Genes: WIK_RS20645

81. Sulfate Adenylyltransferase (SADT), EC 2.7.7.4
   ATP + H+ + sulfate → 5-adenylyl sulfate(2-) + Diphosphate  (cytosol)
   Genes: 1169380.3.3239_9.peg or 1169380.3.3240_10.peg

82. Adenylyl-Sulfate Kinase (ADSK), EC 2.7.1.25
   5-adenylyl sulfate(2-) + ATP → ADP + H+ + Phosphoadenosine phosphosulfate  (cytosol)
   Genes: 1169380.3.3238.peg

83. Thymidine Kinase (ATP:Thymidine) (TMDK1), EC 2.7.1.145, 2.7.1.21
   ATP + Thymidine → ADP + dTMP + H+  (cytosol)
   Genes: (WIK_RS13950 or WP_000068076.1) or WP_001173673.1

84. UMP Kinase (UMPK), EC 2.7.4.14, 2.7.4.22, 2.7.4.4
   ATP + UMP ⇌ ADP + UDP  (cytosol)
   Genes: (WIK_RS18065 or WP_001220233.1) or (WIK_RS11485 or WIK_RS21345 or WP_001295237.1)

85. ITPcytidine 5-phosphotransferase (CYTDK3), EC 2.7.4.14
   Cytidine + ITP(3-) → CMP + H+ + IDP(3-)  (cytosol)
   Genes: (WP_000125016.1 or WIK_RS15530) or (WIK_RS04135 or WP_000808352.1)

86. Nucleoside-Diphosphate Kinase (ATP:IDP) (NDPK9), EC 2.7.4.6
   ATP + IDP(3-) ⇌ ADP + ITP(3-)  (cytosol)
   Genes: WIK_RS05475 or WP_000963837.1

Genes: WIK_RS20745, WIK_RS23420, WP_001065715.1, 1169380.3.635_17.peg, WIK_RS18065, WP_001220233.1, WP_000281696.1, WIK_RS02905, WIK_RS22750, WP_001269513.1, WIK_RS09225, WIK_RS02985, WP_000917117.1, 1169380.3.3238.peg, 1169380.3.4683.peg, WP_001060231.1, WIK_RS09635, WIK_RS11910, WIK_RS20740, WIK_RS02995, WIK_RS04235, WP_000207680.1, WIK_RS02325, WIK_RS08010, WP_001295424.1, WP_000808352.1, WIK_RS04135, WP_000125016.1, WIK_RS15530, WP_000567490.1, WIK_RS11380, WIK_RS08015, WP_001234777.1, WP_001295237.1, WIK_RS21345, WIK_RS11485, WIK_RS14695, WP_001257002.1, WP_000068076.1, WIK_RS13950, WP_001173673.1, WIK_RS24130, WP_000224877.1, 1169380.3.173.peg, 1169380.3.2994_17.peg, WIK_RS23880, WIK_RS07550, WIK_RS18050, WP_001309088.1, WIK_RS22890, WIK_RS23525, WIK_RS03760, WIK_RS03755, WIK_RS03750, 1169380.3.2993_19.peg, WIK_RS05475, WP_000963837.1, 1169380.3.3009_16.peg, WIK_RS18035, WIK_RS22100, WP_000057068.1, WIK_RS11475, WIK_RS04225, WIK_RS07190, WIK_RS04755, WIK_RS04760, WIK_RS04750, WIK_RS07195, WIK_RS20645, 1169380.3.3239_9.peg, 1169380.3.3240_10.peg, 1169380.3.3325_20.peg, WIK_RS08190